Terpenoid backbone biosynthesis - Lysinibacillus sp. PLM2
KEGG pathway lyp00900
Organism: Lysinibacillus sp. PLM2 (Prokaryotes > Bacteria > Bacilli > Lysinibacillus)
Projected from a reference pathway through KEGG orthologs, so not all of it need apply to this organism.
Class: Metabolism > Metabolism of terpenoids and polyketides

[C5 isoprenoid biosynthesis, non-mevalonate pathway (module M00096, partly present)]
(1) D-Glyceraldehyde 3-phosphate + Pyruvate <=> 1-Deoxy-D-xylulose 5-phosphate. Pyruvate + D-Glyceraldehyde 3-phosphate <=> 1-Deoxy-D-xylulose 5-phosphate + CO2 (R05636, EC 2.2.1.7). Catalysed by 1-deoxy-D-xylulose-5-phosphate synthase: dxs (MTP04_21870).
(2) 1-Deoxy-D-xylulose 5-phosphate => 2-C-Methyl-D-erythritol 4-phosphate. 2-C-Methyl-D-erythritol 4-phosphate + NADP+ <=> 1-Deoxy-D-xylulose 5-phosphate + NADPH + H+ (R05688, EC 1.1.1.267). Catalysed by 1-deoxy-D-xylulose-5-phosphate reductoisomerase: dxr2 (MTP04_13060).
(3) 2-C-Methyl-D-erythritol 4-phosphate => 4-(Cytidine 5'-diphospho)-2-C-methyl-D-erythritol. 2-C-Methyl-D-erythritol 4-phosphate + CTP <=> 4-(Cytidine 5'-diphospho)-2-C-methyl-D-erythritol + Diphosphate (R05633, EC 2.7.7.60). Catalysed by 2-C-methyl-D-erythritol 4-phosphate cytidylyltransferase: ispD (MTP04_38200).
(4) 4-(Cytidine 5'-diphospho)-2-C-methyl-D-erythritol => 2-Phospho-4-(cytidine 5'-diphospho)-2-C-methyl-D-erythritol. 4-(Cytidine 5'-diphospho)-2-C-methyl-D-erythritol + ATP <=> 2-Phospho-4-(cytidine 5'-diphospho)-2-C-methyl-D-erythritol + ADP (R05634, EC 2.7.1.148). Catalysed by 4-diphosphocytidyl-2-C-methyl-D-erythritol kinase: ispE (MTP04_00530).
(5) 2-Phospho-4-(cytidine 5'-diphospho)-2-C-methyl-D-erythritol => 2-C-Methyl-D-erythritol 2,4-cyclodiphosphate. 2-Phospho-4-(cytidine 5'-diphospho)-2-C-methyl-D-erythritol <=> 2-C-Methyl-D-erythritol 2,4-cyclodiphosphate + CMP (R05637, EC 4.6.1.12). Catalysed by 2-C-methyl-D-erythritol 2,4-cyclodiphosphate synthase: ispF (MTP04_38190).
(6) 2-C-Methyl-D-erythritol 2,4-cyclodiphosphate => 1-Hydroxy-2-methyl-2-butenyl 4-diphosphate. 2-C-Methyl-D-erythritol 2,4-cyclodiphosphate + 2 Reduced ferredoxin <=> 1-Hydroxy-2-methyl-2-butenyl 4-diphosphate + H2O + 2 Oxidized ferredoxin (R08689, EC 1.17.7.1). Catalysed by (E)-4-hydroxy-3-methylbut-2-enyl-diphosphate synthase: ispG (MTP04_23400). Alternatively: 1-Hydroxy-2-methyl-2-butenyl 4-diphosphate + H2O + Oxidized flavodoxin <=> 2-C-Methyl-D-erythritol 2,4-cyclodiphosphate + Reduced flavodoxin (R10859, EC 1.17.7.3). Catalysed by (E)-4-hydroxy-3-methylbut-2-enyl-diphosphate synthase: ispG.
(7) 1-Hydroxy-2-methyl-2-butenyl 4-diphosphate => Isopentenyl diphosphate. 1-Hydroxy-2-methyl-2-butenyl 4-diphosphate + 2 Reduced ferredoxin + 2 H+ <=> Isopentenyl diphosphate + 2 Oxidized ferredoxin + H2O (R05884, EC 1.17.7.4). Catalysed by 4-hydroxy-3-methylbut-2-en-1-yl diphosphate reductase: ispH (MTP04_23610).
(8) Isopentenyl diphosphate <=> Dimethylallyl diphosphate. Reaction R01123. No gene is listed for this step.

[C10-C20 isoprenoid biosynthesis, bacteria (module M00364, partly present)]
(1) Dimethylallyl diphosphate + Isopentenyl diphosphate => Geranyl diphosphate. Dimethylallyl diphosphate + Isopentenyl diphosphate <=> Diphosphate + Geranyl diphosphate (R01658, EC 2.5.1.1). Catalysed by geranylgeranyl diphosphate synthase, type II: ispA (MTP04_21880).
(2) Geranyl diphosphate + Isopentenyl diphosphate => trans,trans-Farnesyl diphosphate. Geranyl diphosphate + Isopentenyl diphosphate <=> Diphosphate + trans,trans-Farnesyl diphosphate (R02003, EC 2.5.1.10). Catalysed by geranylgeranyl diphosphate synthase, type II: ispA.
(3) trans,trans-Farnesyl diphosphate + Isopentenyl diphosphate => Geranylgeranyl diphosphate. trans,trans-Farnesyl diphosphate + Isopentenyl diphosphate <=> Diphosphate + Geranylgeranyl diphosphate (R02061, EC 2.5.1.29). Catalysed by geranylgeranyl diphosphate synthase, type II: ispA.

[Further reactions]
Acetyl-CoA <=> Acetoacetyl-CoA. 2 Acetyl-CoA <=> CoA + Acetoacetyl-CoA (R00238, EC 2.3.1.9). Catalysed by acetyl-CoA C-acetyltransferase: atoB (MTP04_07180), MTP04_23220.
(S)-3-Hydroxy-3-methylglutaryl-CoA <=> (R)-Mevalonate. (R)-Mevalonate + CoA + 2 NAD+ <=> (S)-3-Hydroxy-3-methylglutaryl-CoA + 2 NADH + 2 H+ (R02081, EC 1.1.1.88). Catalysed by hydroxymethylglutaryl-CoA reductase: MTP04_18030.
1-Hydroxy-2-methyl-2-butenyl 4-diphosphate => Dimethylallyl diphosphate. Dimethylallyl diphosphate + 2 Oxidized ferredoxin + H2O <=> 1-Hydroxy-2-methyl-2-butenyl 4-diphosphate + 2 Reduced ferredoxin + 2 H+ (R08210, EC 1.17.7.4). Catalysed by 4-hydroxy-3-methylbut-2-en-1-yl diphosphate reductase: ispH.
trans,trans-Farnesyl diphosphate => di-trans,poly-cis-Undecaprenyl diphosphate. trans,trans-Farnesyl diphosphate + 8 Isopentenyl diphosphate <=> di-trans,poly-cis-Undecaprenyl diphosphate + 8 Diphosphate (R06447, EC 2.5.1.31). Catalysed by undecaprenyl diphosphate synthase: uppS (MTP04_13040).
trans,trans-Farnesyl diphosphate => all-trans-Heptaprenyl diphosphate. trans,trans-Farnesyl diphosphate + 4 Isopentenyl diphosphate <=> all-trans-Heptaprenyl diphosphate + 4 Diphosphate (R09247, EC 2.5.1.30). Catalysed by heptaprenyl diphosphate synthase component 1: hepS (MTP04_15160); heptaprenyl diphosphate synthase component 2: hepT (MTP04_15180).
